Coenzyme A Biosynthesis in an organism or community that the file does not name
Subsystem of TBhypo3463Balanced (celawson87/reverseEcology), a genome-scale metabolic model of an organism or community that the file does not name. It holds 7 reactions and 5 genes.

1. ATP:pantothenate 4'-phosphotransferase (rxn12510), EC 2.7.1.33
   ATP + PAN <=> ADP + 4-phosphopantothenate  (cytoplasm)
   Genes: kb|g.234903.CDS.230

2. phosphopantothenate-cysteine ligase (rxn09177), EC 6.3.2.5
   CTP + L-Cysteine + 4-phosphopantothenate => PPi + CMP + (R)-4'-Phosphopantothenoyl-L-cysteine  (cytoplasm)
   Genes: kb|g.234903.CDS.997

3. N-[(R)-4'-Phosphopantothenoyl]-L-cysteine carboxy-lyase (rxn02341), EC 4.1.1.36
   H+ + (R)-4'-Phosphopantothenoyl-L-cysteine => CO2 + Phosphopantetheine  (cytoplasm)
   Genes: kb|g.234903.CDS.997 and kb|g.234903.CDS.997

4. ATP:pantetheine-4'-phosphate adenylyltransferase (rxn02175), EC 2.7.7.3
   ATP + Phosphopantetheine <=> PPi + Dephospho-CoA  (cytoplasm)
   Genes: kb|g.234903.CDS.969

5. ATP:dephospho-CoA 3'-phosphotransferase (rxn00100), EC 2.7.1.24
   ATP + Dephospho-CoA => ADP + CoA  (cytoplasm)
   Genes: kb|g.234903.CDS.731

6. (R)-4'-Phosphopantothenate:L-cysteine ligase (rxn12512), EC 6.3.2.5
   ATP + L-Cysteine + 4-phosphopantothenate => PPi + (R)-4'-Phosphopantothenoyl-L-cysteine + AMP  (cytoplasm)
   Genes: kb|g.234903.CDS.997

7. 5,10-Methylenetetrahydrofolate:3-methyl-2-oxobutanoate (rxn00912), EC 2.1.2.11
   H2O + 3-Methyl-2-oxobutanoate + 5-10-Methylenetetrahydrofolate <=> Tetrahydrofolate + 2-Dehydropantoate  (cytoplasm)
   Genes: kb|g.234903.CDS.358

Genes: kb|g.234903.CDS.731, kb|g.234903.CDS.997, kb|g.234903.CDS.230, kb|g.234903.CDS.358, kb|g.234903.CDS.969